Path2Models BMID000000141661: Carbon fixation pathways in prokaryotes
Organism: Yersinia pseudotuberculosis serotype I (strain IP32953)
27 reactions and 52 genes.
The model assigns no subsystems; reactions are grouped by the KEGG pathway of their KEGG reaction, so a group may be only a fragment of its pathway. Arrows are two-way because the pipeline did not curate directions.

1. Succinate:CoA ligase (ADP-forming) (MNXR4958_i), EC 6.2.1.4, 6.2.1.5
   ADP + phosphate + succinyl-CoA(5-) ⇌ CoA + succinate(2-) + ATP  (intracellular)
   Genes: YPTB1149 or YPTB1150

2. Succinate:(acceptor) oxidoreductase (MNXR55430_i), EC 1.3.5.1, 1.3.99.1
   H(+) + succinate(2-) + FAD ⇌ H(+) + FADH2 + fumarate(2-)  (intracellular)
   Genes: YPTB0410 or YPTB0411 or YPTB0412 or YPTB0413 or YPTB1143 or YPTB1144 or YPTB1145 or YPTB1146

3. (S)-malate hydro-lyase (fumarate-forming) (MNXR2338_i), EC 4.2.1.2
   H2O + fumarate(2-) ⇌ (S)-malate  (intracellular)
   Genes: YPTB0796 or YPTB2186

4. (S)-malate:NAD+ oxidoreductase (MNXR3464_i), EC 1.1.1.299, 1.1.1.37, 1.1.1.38
   H(+) + NADH(2-) + oxaloacetate ⇌ NAD(+) + (S)-malate  (intracellular)
   Genes: YPTB0460

5. succinyl-CoA:malate CoA-transferase (MNXR14596_i), EC 2.8.3.-
   succinyl-CoA(5-) + (S)-malate ⇌ (S)-malyl-CoA + succinate(2-)  (intracellular)
   Genes: YPTB1149 or YPTB1150

6. (S)-3-Hydroxybutanoyl-CoA:NAD+ oxidoreductase (MNXR2899_i), EC 1.1.1.157, 1.1.1.211, 1.1.1.35
   H(+) + NADH(2-) + acetoacetyl-CoA(4-) ⇌ (S)-3-hydroxybutanoyl-CoA(4-) + NAD(+)  (intracellular)
   Genes: YPTB0267 or YPTB2636

7. (S)-3-Hydroxybutanoyl-CoA hydro-lyase (MNXR1863_i), EC 4.2.1.-, 4.2.1.116, 4.2.1.17, 4.2.1.55
   H2O + crotonoyl-CoA(4-) ⇌ (S)-3-hydroxybutanoyl-CoA(4-)  (intracellular)
   Genes: YPTB0267 or YPTB2636

8. 5-methyltetrahydrofolate:NAD+ oxidoreductase (MNXR3644_i), EC 1.5.1.20
   H(+) + NADH(2-) + (6R)-5,10-methylenetetrahydrofolate ⇌ 5-methyltetrahydrofolate(2-) + NAD(+)  (intracellular)
   Genes: YPTB0107 or YPTB0345

9. isocitrate hydro-lyase (cis-aconitate-forming) (MNXR30609_i), EC 4.2.1.3
   H2O + cis-aconitate(3-) ⇌ isocitrate(3-)  (intracellular)
   Genes: YPTB0716 or YPTB2143

10. Isocitrate:NADP+ oxidoreductase (decarboxylating) (MNXR31729_i), EC 1.1.1.42
   CO(2) + 2-oxoglutarate + NADPH ⇌ NADP(+) + isocitrate(3-)  (intracellular)
   Genes: YPTB2427

11. 3-hydroxypropionate:NADP+ oxidoreductase (MNXR8993_i), EC 1.1.1.-, 1.1.1.298
   H(+) + 3-oxopropanoate + NADPH ⇌ NADP(+) + 3-hydroxypropanoate  (intracellular)
   Genes: YPTB2195

12. 3-oxopropanoate:NADP+ oxidoreductase (CoA-malonylating) (MNXR8994_i), EC 1.2.1.-, 1.2.1.18, 1.2.1.75
   H(+) + malonyl-CoA(5-) + NADPH ⇌ CoA + 3-oxopropanoate + NADP(+)  (intracellular)
   Genes: YPTB1071

13. 5,10-methylenetetrahydrofolate:NADP+ oxidoreductase (MNXR3642_i), EC 1.5.1.5
   (6R)-5,10-methylenetetrahydrofolate + NADP(+) ⇌ (6R)-5,10-methenyltetrahydrofolate + NADPH  (intracellular)
   Genes: YPTB1037

14. 5,10-Methenyltetrahydrofolate 5-hydrolase (decyclizing) (MNXR3641_i), EC 3.5.4.9, 6.3.4.3
   H2O + (6R)-5,10-methenyltetrahydrofolate ⇌ H(+) + 10-formyltetrahydrofolate(2-)  (intracellular)
   Genes: YPTB1037

15. Formate:tetrahydrofolate ligase (ADP-forming) (MNXR2319_i), EC 3.5.4.9, 6.3.4.3
   ATP + formate + (6S)-5,6,7,8-tetrahydrofolate ⇌ 10-formyltetrahydrofolate(2-) + ADP + phosphate  (intracellular)
   Genes: YPTB0300 or YPTB1651 or YPTB2796

16. formate:NADP+ oxidoreductase (MNXR6148_i), EC 1.2.1.2, 1.2.1.43
   formate + NADP(+) ⇌ CO(2) + NADPH  (intracellular)
   Genes: YPTB0398 or YPTB3927 or YPTB3928 or YPTB3929

17. phosphate:oxaloacetate carboxy-lyase (adding phosphate;phosphoenolpyruvate-forming) (MNXR4381_i), EC 4.1.1.31
   H(+) + oxaloacetate + phosphate ⇌ CO(2) + H2O + phosphoenolpyruvate  (intracellular)
   Genes: YPTB0108 or YPTB3762

18. pyruvate:ferredoxin 2-oxidoreductase (CoA-acetylating) (MNXR56605_i), EC 1.2.7.-, 1.2.7.1
   H(+) + CO(2) + reduced ferredoxin + acetyl-CoA(4-) ⇌ CoA + oxidized ferredoxin + pyruvate  (intracellular)
   Genes: YPTB0118 or YPTB0713 or YPTB0714 or YPTB0715 or YPTB1408 or YPTB2253

19. 2-oxoglutarate:ferredoxin oxidoreductase (decarboxylating) (MNXR3972_i), EC 1.2.7.3
   2 H(+) + CO(2) + 2 reduced ferredoxin + succinyl-CoA(5-) ⇌ CoA + 2 oxidized ferredoxin + 2-oxoglutarate  (intracellular)
   Genes: YPTB0118 or YPTB0715 or YPTB1147 or YPTB1148

20. ATP:pyruvate,water phosphotransferase (MNXR4414_i), EC 2.7.9.2
   H2O + pyruvate + ATP ⇌ 2 H(+) + AMP + phosphoenolpyruvate + phosphate  (intracellular)
   Genes: YPTB2318 or YPTB2047 or YPTB2306

21. citrate hydro-lyase (cis-aconitate-forming) (MNXR443_i), EC 4.2.1.3, 4.2.1.4
   H2O + cis-aconitate(3-) ⇌ citrate  (intracellular)
   Genes: YPTB0716 or YPTB2143

22. acetyl-CoA:oxaloacetate C-acetyltransferase [(pro-S)-carboxymethyl-forming, ADP-phosphorylating] (MNXR389_i), EC 2.3.3.8, 4.1.3.6
   CoA + citrate + ATP ⇌ acetyl-CoA(4-) + oxaloacetate + ADP + phosphate  (intracellular)
   Genes: YPTB1142 or YPTB1926

23. Acetate:CoA ligase (AMP-forming) (MNXR453_i), EC 6.2.1.1
   diphosphate(3-) + AMP + acetyl-CoA(4-) ⇌ CoA + acetate + ATP  (intracellular)
   Genes: YPTB0308

24. ATP:acetate phosphotransferase (MNXR390_i), EC 2.7.2.1, 2.7.2.15
   acetyl phosphate(2-) + ADP ⇌ acetate + ATP  (intracellular)
   Genes: YPTB2597

25. acetyl-CoA:phosphate acetyltransferase (MNXR4502_i), EC 2.3.1.8
   CoA + acetyl phosphate(2-) ⇌ acetyl-CoA(4-) + phosphate  (intracellular)
   Genes: YPTB2598

26. Acetyl-CoA:carbon-dioxide ligase (ADP-forming) (MNXR358_i), EC 6.4.1.2
   H(+) + malonyl-CoA(5-) + ADP + phosphate ⇌ acetyl-CoA(4-) + ATP + bicarbonate  (intracellular)
   Genes: YPTB2616 or YPTB2987 or YPTB3571 or YPTB3572

27. 3-Hydroxypropionyl-CoA hydro-lyase (MNXR4458_i), EC 4.2.1.116, 4.2.1.17
   H2O + acryloyl-CoA(4-) ⇌ 3-hydroxypropanoyl-CoA(4-)  (intracellular)
   Genes: YPTB0267 or YPTB2636